adenosine deoxyribonucleotides de novo biosynthesis in Roseicyclus elongatus
Subsystem of Roseibacterium-elongatum (paromita98/RECONSTRUCTION-OF-GENOME-SCALE-METABOLIC-MODEL), a genome-scale metabolic model of Roseicyclus elongatus. It holds 17 reactions and 1 gene.

- ATP + 2'-Deoxy-5-hydroxymethylcytidine-5'-diphosphate <=> ADP + 2'-Deoxy-5-hydroxymethylcytidine-5'-triphosphate in the cytosol. ATP:2'-deoxy-5-hydroxymethylcytidine-5'-diphosphate phosphotransferase (EC 2.7.4.6), encoded by NZ_CP004372_1_3064454_3064035. KEGG R00139; MetaNetX MNXR106405.
- ATP + UDP <=> ADP + UTP in the cytosol. ATP:UDP phosphotransferase (EC 2.7.4.6), encoded by NZ_CP004372_1_3064454_3064035. KEGG R00156; MetaNetX MNXR101935.
- ATP + GDP <=> ADP + GTP in the cytosol. ATP:GDP phosphotransferase (EC 2.7.4.6), encoded by NZ_CP004372_1_3064454_3064035. KEGG R00330; MetaNetX MNXR96119.
- ATP + NDP <=> ADP + NTP in the cytosol. ATP:nucleoside-diphosphate phosphotransferase (EC 2.7.4.6), encoded by NZ_CP004372_1_3064454_3064035. KEGG R00331; MetaNetX MNXR106478.
- ATP + CDP <=> ADP + CTP in the cytosol. ATP:CDP phosphotransferase (EC 2.7.4.6), encoded by NZ_CP004372_1_3064454_3064035. KEGG R00570; MetaNetX MNXR101936.
- ATP + IDP <=> ADP + ITP in the cytosol. ATP:IDP phosphotransferase (EC 2.7.4.6), encoded by NZ_CP004372_1_3064454_3064035. KEGG R00722; MetaNetX MNXR101941.
- ATP + dTDP <=> ADP + TTP in the cytosol. ATP:dTDP phosphotransferase (EC 2.7.4.6), encoded by NZ_CP004372_1_3064454_3064035. KEGG R02093; MetaNetX MNXR101937.
- ATP + dIDP <=> ADP + dITP in the cytosol. ATP:dIDP phosphotransferase (EC 2.7.4.6), encoded by NZ_CP004372_1_3064454_3064035. KEGG R03530; MetaNetX MNXR101934.
- ATP + dADP <=> ADP + dATP in the cytosol. ATP:dADP phosphotransferase (EC 2.7.4.6), encoded by NZ_CP004372_1_3064454_3064035. KEGG R01137; MetaNetX MNXR101940.
- ATP + dGDP <=> ADP + dGTP in the cytosol. ATP:dGDP phosphotransferase (EC 2.7.4.6), encoded by NZ_CP004372_1_3064454_3064035. KEGG R01857; MetaNetX MNXR96118.
- ATP + dCDP <=> ADP + dCTP in the cytosol. ATP:dCDP phosphotransferase (EC 2.7.4.6), encoded by NZ_CP004372_1_3064454_3064035. KEGG R02326; MetaNetX MNXR101939.
- ATP + dUDP <=> ADP + dUTP in the cytosol. ATP:dUDP phosphotransferase (EC 2.7.4.6), encoded by NZ_CP004372_1_3064454_3064035. KEGG R02331; MetaNetX MNXR101938.
- ADP + trdrd => H2O + dADP + trdox in the cytosol. 2'-Deoxyadenosine 5'-diphosphate:oxidized-thioredoxin 2'-oxidoreductase (EC 1.17.4.1), no gene assigned. KEGG R02017; MetaNetX MNXR104060.
- H2O + trdox + 2'-Deoxyribonucleoside diphosphate <=> trdrd + Ribonucleoside diphosphate in the cytosol. 2'-Deoxyribonucleoside diphosphate:oxidized-thioredoxin 2'-oxidoreductase (EC 1.17.4.1), no gene assigned. KEGG R04294; MetaNetX MNXR108790.
- GDP + trdrd => H2O + dGDP + trdox in the cytosol. 2'-Deoxyguanosine 5'-diphosphate:oxidized-thioredoxin 2'-oxidoreductase (EC 1.17.4.1), no gene assigned. KEGG R02019; MetaNetX MNXR104062.
- UDP + trdrd => H2O + dUDP + trdox in the cytosol. 2'-Deoxyuridine 5'-diphosphate:oxidized-thioredoxin 2'-oxidoreductase (EC 1.17.4.1), no gene assigned. KEGG R02018; MetaNetX MNXR104066.
- CDP + trdrd => H2O + dCDP + trdox in the cytosol. 2'-Deoxycytidine diphosphate:oxidized-thioredoxin 2'-oxidoreductase (EC 1.17.4.1), no gene assigned. KEGG R02024; MetaNetX MNXR104064.